Agrobacterium_tumefaciens_str._C58_SEED_model (yw595/SEED): Branched-Chain Amino Acid Biosynthesis
Organism: Agrobacterium fabrum str. C58
13 reactions and 13 genes.

- L-Threonine → NH3 + 2-Oxobutyrate in the cytosol. L-threonine ammonia-lyase (EC 4.3.1.19), encoded by (peg.2024) or (peg.4522) or (peg.626).
- 2-Oxobutyrate + 2-Hydroxyethyl-ThPP ⇌ TPP + 2-Aceto-2-hydroxybutanoate in the cytosol. (S)-2-Aceto-2-hydroxybutanoate pyruvate-lyase (carboxylating) (EC 2.2.1.6), encoded by peg.391 and peg.404.
- TPP + ALCTT ⇌ Pyruvate + 2-Hydroxyethyl-ThPP in the cytosol. 2-Acetolactate pyruvate-lyase (carboxylating) (EC 2.2.1.6), encoded by peg.391 and peg.404.
- 2-Aceto-2-hydroxybutanoate ⇌ (R)-3-Hydroxy-3-methyl-2-oxopentanoate in the cytosol. (S)-2-Aceto-2-hydroxybutanoate:NADP+ oxidoreductase (isomerizing) (EC 1.1.1.86), encoded by peg.375.
- NADP + 2,3-Dihydroxy-3-methylvalerate ⇌ NADPH + H+ + (R)-3-Hydroxy-3-methyl-2-oxopentanoate in the cytosol. (R)-2,3-Dihydroxy-3-methylpentanoate:NADP+ oxidoreductase (EC 1.1.1.86), encoded by peg.375.
- NADP + 2,3-Dihydroxy-isovalerate ⇌ NADPH + H+ + 2-Oxo-3-hydroxyisovalerate in the cytosol. (R)-2,3-Dihydroxy-3-methylbutanoate:NADP+ oxidoreductase (EC 1.1.1.86), encoded by peg.375.
- ALCTT ⇌ 2-Oxo-3-hydroxyisovalerate in the cytosol. 2-Acetolactate methylmutase (EC 5.4.99.3), encoded by peg.375.
- 2,3-Dihydroxy-isovalerate → H2O + 3-Methyl-2-oxobutanoate in the cytosol. 2,3-Dihydroxy-3-methylbutanoate hydro-lyase (EC 4.2.1.9), encoded by (peg.277) or (peg.3251) or (peg.3325).
- H2O + Acetyl-CoA + 3-Methyl-2-oxobutanoate → CoA + H+ + 2-Isopropylmalate in the cytosol. 3-Carboxy-3-hydroxy-4-methylpentanoate 3-methyl-2-oxobutanoate-lyase (EC 4.1.3.12), encoded by peg.2196.
- 2-Isopropylmalate ⇌ H2O + 2-Isopropylmaleate in the cytosol. 2-Isopropylmalate hydro-lyase (EC 4.2.1.33), encoded by (peg.1939) or (peg.2079).
- 3-Isopropylmalate ⇌ H2O + 2-Isopropylmaleate in the cytosol. 3-Isopropylmalate hydro-lyase (EC 4.2.1.33), encoded by peg.1939 and peg.2079.
- 2,3-Dihydroxy-3-methylvalerate → H2O + 3MOP in the cytosol. (R)-2,3-Dihydroxy-3-methylpentanoate hydro-lyase (EC 4.2.1.9), encoded by (peg.277) or (peg.3251) or (peg.3325).
- NAD + 3-Isopropylmalate ⇌ NADH + H+ + 2-isopropyl-3-oxosuccinate in the cytosol. 3-Isopropylmalate:NAD+ oxidoreductase (EC 1.1.1.85), encoded by peg.2080.